gallate degradation III (anaerobic) in an organism or community that the file does not name
Subsystem of GCA_001314995.1 (dienerlab/2026_strain_course), a genome-scale metabolic model of an organism or community that the file does not name. It holds 4 reactions and 4 genes.

1. acetyl-CoA:phosphate acetyltransferase (rxn00173_c0), EC 2.3.1.8
   Phosphate + Acetyl-CoA <=> CoA + Acetylphosphate  (cytosol)
   Genes: CP012938_1_3726
   KEGG R00230; MetaNetX MNXR103319

2. ATP:acetate phosphotransferase (rxn00225_c0), EC 2.7.2.1
   ATP + Acetate <=> ADP + Acetylphosphate  (cytosol)
   Genes: CP012938_1_3727 or CP012938_1_920
   KEGG R00315; MetaNetX MNXR95269

3. ATP:propanoate phosphotransferase (rxn00985_c0), EC 2.7.2.15, 2.7.2.1
   ATP + Propionate <=> ADP + Propionyl phosphate  (cytosol)
   Genes: CP012938_1_3727 or CP012938_1_920
   KEGG R01353; MetaNetX MNXR106946

4. Butyryl-CoA dehydrogenase (Etf complex) (rxn90001_c0), EC 1.3.1.109
   2 NADH + 2 Oxidizedferredoxin + Crotonyl-CoA => 2 NAD + Butyryl-CoA + 2 Reducedferredoxin  (cytosol)
   Genes: CP012938_1_1829

Genes: CP012938_1_3726, CP012938_1_3727, CP012938_1_920, CP012938_1_1829